A KEGG organism pathway
Organism: Yersinia pestis Nepal516 (biovar Antiqua) (Prokaryotes > Bacteria > Enterobacteria > Yersinia)
Derived from the reference map by orthology, which does not show that the pathway is active here.

[Reaction sequence 1]
Step 1: Acetyl-[acyl-carrier protein] + Malonyl-[acyl-carrier protein] => Acetoacetyl-[acp]. Acetyl-[acyl-carrier protein] + Malonyl-[acyl-carrier protein] <=> Acetoacetyl-[acp] + CO2 + Acyl-carrier protein (R04355, EC 2.3.1.179, 2.3.1.41). Catalysed by 3-oxoacyl-[acyl-carrier-protein] synthase I: YPN_2189, YPN_2523; 3-oxoacyl-[acyl-carrier-protein] synthase II: YPN_2028, YPN_2552.
Step 2: Acetoacetyl-[acp] => (3R)-3-Hydroxybutanoyl-[acyl-carrier protein]. (3R)-3-Hydroxybutanoyl-[acyl-carrier protein] + NADP+ <=> Acetoacetyl-[acp] + NADPH + H+ (R04533, EC 1.1.1.100). Catalysed by 3-oxoacyl-[acyl-carrier protein] reductase: YPN_2030, YPN_2522.
Step 3: (3R)-3-Hydroxybutanoyl-[acyl-carrier protein] => But-2-enoyl-[acyl-carrier protein]. (3R)-3-Hydroxybutanoyl-[acyl-carrier protein] <=> But-2-enoyl-[acyl-carrier protein] + H2O (R04428, EC 4.2.1.59). Catalysed by 3-hydroxyacyl-[acyl-carrier protein] dehydratase / trans-2-decenoyl-[acyl-carrier protein] isomerase: YPN_2548; 3-hydroxyacyl-[acyl-carrier-protein] dehydratase: YPN_2524, YPN_2945.
Step 4: But-2-enoyl-[acyl-carrier protein] => Butyryl-[acp]. Butyryl-[acp] + NAD+ <=> But-2-enoyl-[acyl-carrier protein] + NADH + H+ (R04429, EC 1.3.1.9). Catalysed by enoyl-[acyl-carrier protein] reductase / trans-2-enoyl-CoA reductase (NAD+): YPN_3961.
Step 5: Butyryl-[acp] + Malonyl-[acyl-carrier protein] => 3-Oxohexanoyl-[acp]. Butyryl-[acp] + Malonyl-[acyl-carrier protein] <=> 3-Oxohexanoyl-[acp] + CO2 + Acyl-carrier protein (R04952, EC 2.3.1.179, 2.3.1.41). Catalysed by 3-oxoacyl-[acyl-carrier-protein] synthase I: YPN_2189, YPN_2523; 3-oxoacyl-[acyl-carrier-protein] synthase II: YPN_2028, YPN_2552.
Step 6: 3-Oxohexanoyl-[acp] => (3R)-3-Hydroxyhexanoyl-[acyl-carrier protein]. (3R)-3-Hydroxyhexanoyl-[acyl-carrier protein] + NADP+ <=> 3-Oxohexanoyl-[acp] + NADPH + H+ (R04953, EC 1.1.1.100). Catalysed by 3-oxoacyl-[acyl-carrier protein] reductase: YPN_2030, YPN_2522.
Step 7: (3R)-3-Hydroxyhexanoyl-[acyl-carrier protein] => trans-Hex-2-enoyl-[acp]. (3R)-3-Hydroxyhexanoyl-[acyl-carrier protein] <=> trans-Hex-2-enoyl-[acp] + H2O (R04954, EC 4.2.1.59). Catalysed by 3-hydroxyacyl-[acyl-carrier protein] dehydratase / trans-2-decenoyl-[acyl-carrier protein] isomerase: YPN_2548; 3-hydroxyacyl-[acyl-carrier-protein] dehydratase: YPN_2524, YPN_2945.
Step 8: trans-Hex-2-enoyl-[acp] => Hexanoyl-[acp]. Hexanoyl-[acp] + NAD+ <=> trans-Hex-2-enoyl-[acp] + NADH + H+ (R04955, EC 1.3.1.9). Catalysed by enoyl-[acyl-carrier protein] reductase / trans-2-enoyl-CoA reductase (NAD+): YPN_3961.
Step 9: Hexanoyl-[acp] + Malonyl-[acyl-carrier protein] => 3-Oxooctanoyl-[acp]. Hexanoyl-[acp] + Malonyl-[acyl-carrier protein] <=> 3-Oxooctanoyl-[acp] + CO2 + Acyl-carrier protein (R04957, EC 2.3.1.179, 2.3.1.41). Catalysed by 3-oxoacyl-[acyl-carrier-protein] synthase I: YPN_2189, YPN_2523; 3-oxoacyl-[acyl-carrier-protein] synthase II: YPN_2028, YPN_2552.
Step 10: 3-Oxooctanoyl-[acp] => (3R)-3-Hydroxyoctanoyl-[acyl-carrier protein]. (3R)-3-Hydroxyoctanoyl-[acyl-carrier protein] + NADP+ <=> 3-Oxooctanoyl-[acp] + NADPH + H+ (R04536, EC 1.1.1.100). Catalysed by 3-oxoacyl-[acyl-carrier protein] reductase: YPN_2030, YPN_2522.
Step 11: (3R)-3-Hydroxyoctanoyl-[acyl-carrier protein] => trans-Oct-2-enoyl-[acp]. (3R)-3-Hydroxyoctanoyl-[acyl-carrier protein] <=> trans-Oct-2-enoyl-[acp] + H2O (R04537, EC 4.2.1.59). Catalysed by 3-hydroxyacyl-[acyl-carrier protein] dehydratase / trans-2-decenoyl-[acyl-carrier protein] isomerase: YPN_2548; 3-hydroxyacyl-[acyl-carrier-protein] dehydratase: YPN_2524, YPN_2945.
Step 12: trans-Oct-2-enoyl-[acp] => Octanoyl-[acp]. Octanoyl-[acp] + NAD+ <=> trans-Oct-2-enoyl-[acp] + NADH + H+ (R04958, EC 1.3.1.9). Catalysed by enoyl-[acyl-carrier protein] reductase / trans-2-enoyl-CoA reductase (NAD+): YPN_3961.
Step 13: Octanoyl-[acp] + Malonyl-[acyl-carrier protein] => 3-Oxodecanoyl-[acp]. Octanoyl-[acp] + Malonyl-[acyl-carrier protein] <=> 3-Oxodecanoyl-[acp] + CO2 + Acyl-carrier protein (R04960, EC 2.3.1.179, 2.3.1.41). Catalysed by 3-oxoacyl-[acyl-carrier-protein] synthase I: YPN_2189, YPN_2523; 3-oxoacyl-[acyl-carrier-protein] synthase II: YPN_2028, YPN_2552.
Step 14: 3-Oxodecanoyl-[acp] => (3R)-3-Hydroxydecanoyl-[acyl-carrier protein]. (3R)-3-Hydroxydecanoyl-[acyl-carrier protein] + NADP+ <=> 3-Oxodecanoyl-[acp] + NADPH (R04534, EC 1.1.1.100). Catalysed by 3-oxoacyl-[acyl-carrier protein] reductase: YPN_2030, YPN_2522.
Step 15: (3R)-3-Hydroxydecanoyl-[acyl-carrier protein] => trans-Dec-2-enoyl-[acp]. (3R)-3-Hydroxydecanoyl-[acyl-carrier protein] <=> trans-Dec-2-enoyl-[acp] + H2O (R04535, EC 4.2.1.59). Catalysed by 3-hydroxyacyl-[acyl-carrier protein] dehydratase / trans-2-decenoyl-[acyl-carrier protein] isomerase: YPN_2548; 3-hydroxyacyl-[acyl-carrier-protein] dehydratase: YPN_2524, YPN_2945.
Step 16: trans-Dec-2-enoyl-[acp] => Decanoyl-[acp]. Decanoyl-[acp] + NAD+ <=> trans-Dec-2-enoyl-[acp] + NADH + H+ (R04961, EC 1.3.1.9). Catalysed by enoyl-[acyl-carrier protein] reductase / trans-2-enoyl-CoA reductase (NAD+): YPN_3961.
Step 17: Decanoyl-[acp] + Malonyl-[acyl-carrier protein] => 3-Oxododecanoyl-[acp]. Decanoyl-[acp] + Malonyl-[acyl-carrier protein] <=> 3-Oxododecanoyl-[acp] + CO2 + Acyl-carrier protein (R04963, EC 2.3.1.179, 2.3.1.41). Catalysed by 3-oxoacyl-[acyl-carrier-protein] synthase I: YPN_2189, YPN_2523; 3-oxoacyl-[acyl-carrier-protein] synthase II: YPN_2028, YPN_2552.
Step 18: 3-Oxododecanoyl-[acp] => (3R)-3-Hydroxydodecanoyl-[acyl-carrier protein]. (3R)-3-Hydroxydodecanoyl-[acyl-carrier protein] + NADP+ <=> 3-Oxododecanoyl-[acp] + NADPH + H+ (R04964, EC 1.1.1.100). Catalysed by 3-oxoacyl-[acyl-carrier protein] reductase: YPN_2030, YPN_2522.
Step 19: (3R)-3-Hydroxydodecanoyl-[acyl-carrier protein] => trans-Dodec-2-enoyl-[acp]. (3R)-3-Hydroxydodecanoyl-[acyl-carrier protein] <=> trans-Dodec-2-enoyl-[acp] + H2O (R04965, EC 4.2.1.59). Catalysed by 3-hydroxyacyl-[acyl-carrier protein] dehydratase / trans-2-decenoyl-[acyl-carrier protein] isomerase: YPN_2548; 3-hydroxyacyl-[acyl-carrier-protein] dehydratase: YPN_2524, YPN_2945.
Step 20: trans-Dodec-2-enoyl-[acp] => Dodecanoyl-[acyl-carrier protein]. Dodecanoyl-[acyl-carrier protein] + NAD+ <=> trans-Dodec-2-enoyl-[acp] + NADH + H+ (R04724, EC 1.3.1.9). Catalysed by enoyl-[acyl-carrier protein] reductase / trans-2-enoyl-CoA reductase (NAD+): YPN_3961.
Step 21: Dodecanoyl-[acyl-carrier protein] + Malonyl-[acyl-carrier protein] => 3-Oxotetradecanoyl-[acp]. Dodecanoyl-[acyl-carrier protein] + Malonyl-[acyl-carrier protein] <=> 3-Oxotetradecanoyl-[acp] + CO2 + Acyl-carrier protein (R04726, EC 2.3.1.179, 2.3.1.41). Catalysed by 3-oxoacyl-[acyl-carrier-protein] synthase I: YPN_2189, YPN_2523; 3-oxoacyl-[acyl-carrier-protein] synthase II: YPN_2028, YPN_2552.
Step 22: 3-Oxotetradecanoyl-[acp] => (3R)-3-Hydroxytetradecanoyl-[acyl-carrier protein]. (3R)-3-Hydroxytetradecanoyl-[acyl-carrier protein] + NADP+ <=> 3-Oxotetradecanoyl-[acp] + NADPH + H+ (R04566, EC 1.1.1.100). Catalysed by 3-oxoacyl-[acyl-carrier protein] reductase: YPN_2030, YPN_2522.
Step 23: (3R)-3-Hydroxytetradecanoyl-[acyl-carrier protein] => trans-Tetradec-2-enoyl-[acp]. (3R)-3-Hydroxytetradecanoyl-[acyl-carrier protein] <=> trans-Tetradec-2-enoyl-[acp] + H2O (R04568, EC 4.2.1.59). Catalysed by 3-hydroxyacyl-[acyl-carrier protein] dehydratase / trans-2-decenoyl-[acyl-carrier protein] isomerase: YPN_2548; 3-hydroxyacyl-[acyl-carrier-protein] dehydratase: YPN_2524, YPN_2945.
Step 24: trans-Tetradec-2-enoyl-[acp] => Tetradecanoyl-[acp]. Tetradecanoyl-[acp] + NAD+ <=> trans-Tetradec-2-enoyl-[acp] + NADH + H+ (R04966, EC 1.3.1.9). Catalysed by enoyl-[acyl-carrier protein] reductase / trans-2-enoyl-CoA reductase (NAD+): YPN_3961.
Step 25: Tetradecanoyl-[acp] + Malonyl-[acyl-carrier protein] => 3-Oxohexadecanoyl-[acp]. Tetradecanoyl-[acp] + Malonyl-[acyl-carrier protein] <=> 3-Oxohexadecanoyl-[acp] + CO2 + Acyl-carrier protein (R04968, EC 2.3.1.179, 2.3.1.41). Catalysed by 3-oxoacyl-[acyl-carrier-protein] synthase I: YPN_2189, YPN_2523; 3-oxoacyl-[acyl-carrier-protein] synthase II: YPN_2028, YPN_2552.
Step 26: 3-Oxohexadecanoyl-[acp] => (3R)-3-Hydroxypalmitoyl-[acyl-carrier protein]. (3R)-3-Hydroxypalmitoyl-[acyl-carrier protein] + NADP+ <=> 3-Oxohexadecanoyl-[acp] + NADPH + H+ (R04543, EC 1.1.1.100). Catalysed by 3-oxoacyl-[acyl-carrier protein] reductase: YPN_2030, YPN_2522.
Step 27: (3R)-3-Hydroxypalmitoyl-[acyl-carrier protein] => trans-Hexadec-2-enoyl-[acp]. (3R)-3-Hydroxypalmitoyl-[acyl-carrier protein] <=> trans-Hexadec-2-enoyl-[acp] + H2O (R04544, EC 4.2.1.59). Catalysed by 3-hydroxyacyl-[acyl-carrier protein] dehydratase / trans-2-decenoyl-[acyl-carrier protein] isomerase: YPN_2548; 3-hydroxyacyl-[acyl-carrier-protein] dehydratase: YPN_2524, YPN_2945.
Step 28: trans-Hexadec-2-enoyl-[acp] => Hexadecanoyl-[acp]. Hexadecanoyl-[acp] + NAD+ <=> trans-Hexadec-2-enoyl-[acp] + NADH + H+ (R04969, EC 1.3.1.9). Catalysed by enoyl-[acyl-carrier protein] reductase / trans-2-enoyl-CoA reductase (NAD+): YPN_3961.

[Reaction sequence 2 (genes listed for only part of it)]
Step 1: Palmitoyl-CoA => trans-Hexadec-2-enoyl-CoA. Palmitoyl-CoA + FAD <=> trans-Hexadec-2-enoyl-CoA + FADH2 (R01279, EC 1.3.99.-). Catalysed by acyl-CoA dehydrogenase: YPN_0850.
Step 2: trans-Hexadec-2-enoyl-CoA <=> (S)-3-Hydroxyhexadecanoyl-CoA. (S)-3-Hydroxyhexadecanoyl-CoA <=> trans-Hexadec-2-enoyl-CoA + H2O (R04738, EC 4.2.1.17). Catalysed by 3-hydroxyacyl-CoA dehydrogenase / enoyl-CoA hydratase / 3-hydroxybutyryl-CoA epimerase: YPN_2200; 3-hydroxyacyl-CoA dehydrogenase / enoyl-CoA hydratase / 3-hydroxybutyryl-CoA epimerase / enoyl-CoA isomerase: YPN_0198.
Step 3: (S)-3-Hydroxyhexadecanoyl-CoA <=> 3-Oxopalmitoyl-CoA. (S)-3-Hydroxyhexadecanoyl-CoA + NAD+ <=> 3-Oxopalmitoyl-CoA + NADH + H+ (R04737, EC 1.1.1.35). Catalysed by 3-hydroxyacyl-CoA dehydrogenase / enoyl-CoA hydratase / 3-hydroxybutyryl-CoA epimerase: YPN_2200; 3-hydroxyacyl-CoA dehydrogenase / enoyl-CoA hydratase / 3-hydroxybutyryl-CoA epimerase / enoyl-CoA isomerase: YPN_0198.
Step 4: 3-Oxopalmitoyl-CoA <=> Tetradecanoyl-CoA + Acetyl-CoA. Tetradecanoyl-CoA + Acetyl-CoA <=> CoA + 3-Oxopalmitoyl-CoA (R03991, EC 2.3.1.16). Catalysed by acetyl-CoA acyltransferase: YPN_0197, YPN_2201.
Step 5: Tetradecanoyl-CoA => trans-Tetradec-2-enoyl-CoA. Tetradecanoyl-CoA + FAD <=> trans-Tetradec-2-enoyl-CoA + FADH2 (R03990, EC 1.3.99.-). Catalysed by acyl-CoA dehydrogenase: YPN_0850.
Step 6: trans-Tetradec-2-enoyl-CoA <=> (S)-3-Hydroxytetradecanoyl-CoA. (S)-3-Hydroxytetradecanoyl-CoA <=> trans-Tetradec-2-enoyl-CoA + H2O (R04740, EC 4.2.1.17). Catalysed by 3-hydroxyacyl-CoA dehydrogenase / enoyl-CoA hydratase / 3-hydroxybutyryl-CoA epimerase: YPN_2200; 3-hydroxyacyl-CoA dehydrogenase / enoyl-CoA hydratase / 3-hydroxybutyryl-CoA epimerase / enoyl-CoA isomerase: YPN_0198.
Step 7: (S)-3-Hydroxytetradecanoyl-CoA <=> 3-Oxotetradecanoyl-CoA. (S)-3-Hydroxytetradecanoyl-CoA + NAD+ <=> 3-Oxotetradecanoyl-CoA + NADH (R04739, EC 1.1.1.35). Catalysed by 3-hydroxyacyl-CoA dehydrogenase / enoyl-CoA hydratase / 3-hydroxybutyryl-CoA epimerase: YPN_2200; 3-hydroxyacyl-CoA dehydrogenase / enoyl-CoA hydratase / 3-hydroxybutyryl-CoA epimerase / enoyl-CoA isomerase: YPN_0198.
Step 8: 3-Oxotetradecanoyl-CoA <=> Lauroyl-CoA + Acetyl-CoA. Lauroyl-CoA + Acetyl-CoA <=> CoA + 3-Oxotetradecanoyl-CoA (R03858, EC 2.3.1.16). Catalysed by acetyl-CoA acyltransferase: YPN_0197, YPN_2201.
Step 9: Lauroyl-CoA => 2-trans-Dodecenoyl-CoA. Lauroyl-CoA + FAD <=> 2-trans-Dodecenoyl-CoA + FADH2 (R03857, EC 1.3.99.-). Catalysed by acyl-CoA dehydrogenase: YPN_0850.
Step 10: 2-trans-Dodecenoyl-CoA <=> (S)-3-Hydroxydodecanoyl-CoA. (S)-3-Hydroxydodecanoyl-CoA <=> 2-trans-Dodecenoyl-CoA + H2O (R04170, EC 4.2.1.17). Catalysed by 3-hydroxyacyl-CoA dehydrogenase / enoyl-CoA hydratase / 3-hydroxybutyryl-CoA epimerase: YPN_2200; 3-hydroxyacyl-CoA dehydrogenase / enoyl-CoA hydratase / 3-hydroxybutyryl-CoA epimerase / enoyl-CoA isomerase: YPN_0198.
Step 11: (S)-3-Hydroxydodecanoyl-CoA <=> 3-Oxododecanoyl-CoA. (S)-3-Hydroxydodecanoyl-CoA + NAD+ <=> 3-Oxododecanoyl-CoA + NADH + H+ (R04741, EC 1.1.1.35). Catalysed by 3-hydroxyacyl-CoA dehydrogenase / enoyl-CoA hydratase / 3-hydroxybutyryl-CoA epimerase: YPN_2200; 3-hydroxyacyl-CoA dehydrogenase / enoyl-CoA hydratase / 3-hydroxybutyryl-CoA epimerase / enoyl-CoA isomerase: YPN_0198.
Step 12: 3-Oxododecanoyl-CoA <=> Decanoyl-CoA + Acetyl-CoA. Decanoyl-CoA + Acetyl-CoA <=> CoA + 3-Oxododecanoyl-CoA (R04742, EC 2.3.1.16). Catalysed by acetyl-CoA acyltransferase: YPN_0197, YPN_2201.
Step 13: Decanoyl-CoA => trans-Dec-2-enoyl-CoA. Decanoyl-CoA + FAD <=> trans-Dec-2-enoyl-CoA + FADH2 (R04754, EC 1.3.99.-). Catalysed by acyl-CoA dehydrogenase: YPN_0850.
Step 14: trans-Dec-2-enoyl-CoA <=> (S)-Hydroxydecanoyl-CoA. (S)-Hydroxydecanoyl-CoA <=> trans-Dec-2-enoyl-CoA + H2O (R04744, EC 4.2.1.17). Catalysed by 3-hydroxyacyl-CoA dehydrogenase / enoyl-CoA hydratase / 3-hydroxybutyryl-CoA epimerase: YPN_2200; 3-hydroxyacyl-CoA dehydrogenase / enoyl-CoA hydratase / 3-hydroxybutyryl-CoA epimerase / enoyl-CoA isomerase: YPN_0198.
Step 15: (S)-Hydroxydecanoyl-CoA <=> 3-Oxodecanoyl-CoA. Reaction R04743. No gene is listed for this step.
Step 16: 3-Oxodecanoyl-CoA <=> Octanoyl-CoA + Acetyl-CoA. Octanoyl-CoA + Acetyl-CoA <=> CoA + 3-Oxodecanoyl-CoA (R03778, EC 2.3.1.16). Catalysed by acetyl-CoA acyltransferase: YPN_0197, YPN_2201.
Step 17: Octanoyl-CoA => trans-Oct-2-enoyl-CoA. Octanoyl-CoA + FAD <=> trans-Oct-2-enoyl-CoA + FADH2 (R03777, EC 1.3.99.-). Catalysed by acyl-CoA dehydrogenase: YPN_0850.
Step 18: trans-Oct-2-enoyl-CoA <=> (S)-3-Hydroxyoctanoyl-CoA. (S)-3-Hydroxyoctanoyl-CoA <=> trans-Oct-2-enoyl-CoA + H2O (R04746, EC 4.2.1.17). Catalysed by 3-hydroxyacyl-CoA dehydrogenase / enoyl-CoA hydratase / 3-hydroxybutyryl-CoA epimerase: YPN_2200; 3-hydroxyacyl-CoA dehydrogenase / enoyl-CoA hydratase / 3-hydroxybutyryl-CoA epimerase / enoyl-CoA isomerase: YPN_0198.
Step 19: (S)-3-Hydroxyoctanoyl-CoA <=> 3-Oxooctanoyl-CoA. (S)-3-Hydroxyoctanoyl-CoA + NAD+ <=> 3-Oxooctanoyl-CoA + NADH + H+ (R04745, EC 1.1.1.35). Catalysed by 3-hydroxyacyl-CoA dehydrogenase / enoyl-CoA hydratase / 3-hydroxybutyryl-CoA epimerase: YPN_2200; 3-hydroxyacyl-CoA dehydrogenase / enoyl-CoA hydratase / 3-hydroxybutyryl-CoA epimerase / enoyl-CoA isomerase: YPN_0198.
Step 20: 3-Oxooctanoyl-CoA <=> Hexanoyl-CoA + Acetyl-CoA. Hexanoyl-CoA + Acetyl-CoA <=> CoA + 3-Oxooctanoyl-CoA (R04747, EC 2.3.1.16). Catalysed by acetyl-CoA acyltransferase: YPN_0197, YPN_2201.
Step 21: Hexanoyl-CoA => trans-Hex-2-enoyl-CoA. Hexanoyl-CoA + FAD <=> trans-Hex-2-enoyl-CoA + FADH2 (R04751, EC 1.3.99.-). Catalysed by acyl-CoA dehydrogenase: YPN_0850.
Step 22: trans-Hex-2-enoyl-CoA <=> (S)-Hydroxyhexanoyl-CoA. (S)-Hydroxyhexanoyl-CoA <=> trans-Hex-2-enoyl-CoA + H2O (R04749, EC 4.2.1.17). Catalysed by 3-hydroxyacyl-CoA dehydrogenase / enoyl-CoA hydratase / 3-hydroxybutyryl-CoA epimerase: YPN_2200; 3-hydroxyacyl-CoA dehydrogenase / enoyl-CoA hydratase / 3-hydroxybutyryl-CoA epimerase / enoyl-CoA isomerase: YPN_0198.
Step 23: (S)-Hydroxyhexanoyl-CoA <=> 3-Oxohexanoyl-CoA. (S)-Hydroxyhexanoyl-CoA + NAD+ <=> 3-Oxohexanoyl-CoA + NADH + H+ (R04748, EC 1.1.1.35). Catalysed by 3-hydroxyacyl-CoA dehydrogenase / enoyl-CoA hydratase / 3-hydroxybutyryl-CoA epimerase: YPN_2200; 3-hydroxyacyl-CoA dehydrogenase / enoyl-CoA hydratase / 3-hydroxybutyryl-CoA epimerase / enoyl-CoA isomerase: YPN_0198.
Step 24: 3-Oxohexanoyl-CoA <=> Butanoyl-CoA + Acetyl-CoA. Acetyl-CoA + Butanoyl-CoA <=> CoA + 3-Oxohexanoyl-CoA (R01177, EC 2.3.1.16). Catalysed by acetyl-CoA acyltransferase: YPN_0197, YPN_2201.
Step 25: Butanoyl-CoA <=> Crotonoyl-CoA. Butanoyl-CoA + FAD <=> FADH2 + Crotonoyl-CoA (R01175, EC 1.3.99.-). Catalysed by acyl-CoA dehydrogenase: YPN_0850.
Step 26: Crotonoyl-CoA <=> (S)-3-Hydroxybutanoyl-CoA. (S)-3-Hydroxybutanoyl-CoA <=> Crotonoyl-CoA + H2O (R03026, EC 4.2.1.17). Catalysed by 3-hydroxyacyl-CoA dehydrogenase / enoyl-CoA hydratase / 3-hydroxybutyryl-CoA epimerase: YPN_2200; 3-hydroxyacyl-CoA dehydrogenase / enoyl-CoA hydratase / 3-hydroxybutyryl-CoA epimerase / enoyl-CoA isomerase: YPN_0198.
Step 27: (S)-3-Hydroxybutanoyl-CoA <=> Acetoacetyl-CoA. (S)-3-Hydroxybutanoyl-CoA + NAD+ <=> Acetoacetyl-CoA + NADH + H+ (R01975, EC 1.1.1.35). Catalysed by 3-hydroxyacyl-CoA dehydrogenase / enoyl-CoA hydratase / 3-hydroxybutyryl-CoA epimerase: YPN_2200; 3-hydroxyacyl-CoA dehydrogenase / enoyl-CoA hydratase / 3-hydroxybutyryl-CoA epimerase / enoyl-CoA isomerase: YPN_0198.
Step 28: Acetoacetyl-CoA <=> Acetyl-CoA. 2 Acetyl-CoA <=> CoA + Acetoacetyl-CoA (R00238, EC 2.3.1.16). Catalysed by acetyl-CoA acyltransferase: YPN_0197, YPN_2201.

[Reaction sequence 3 (genes listed for only part of it)]
Step 1: Acetyl-CoA => Malonyl-CoA. ATP + Acetyl-CoA + HCO3- <=> ADP + Orthophosphate + Malonyl-CoA (R00742, EC 6.4.1.2). Catalysed by acetyl-CoA carboxylase, biotin carboxylase subunit: YPN_3513; acetyl-CoA carboxylase carboxyl transferase subunit alpha: YPN_2940; acetyl-CoA carboxylase carboxyl transferase subunit beta: YPN_2179; acetyl-CoA carboxylase biotin carboxyl carrier protein: YPN_3512.
Step 2: Malonyl-CoA => Malonyl-[acyl-carrier protein]. Malonyl-CoA + Acyl-carrier protein <=> CoA + Malonyl-[acyl-carrier protein] (R01626, EC 2.3.1.39). Catalysed by [acyl-carrier-protein] S-malonyltransferase: YPN_2031, YPN_2515.
Step 3: From the substrate of step 1: Acetyl-CoA => Acetyl-[acyl-carrier protein]. Reaction R01624. No gene is listed for this step.
Step 4: Acetyl-[acyl-carrier protein] + Malonyl-[acyl-carrier protein] => Acetoacetyl-[acp]. Reaction R04355 (YPN_2189, YPN_2523, YPN_2028, YPN_2552), as in step 1 of reaction sequence 1.
- Alternative to steps 3-4: Acetyl-CoA + Malonyl-[acyl-carrier protein] => Acetoacetyl-[acp]. Acetyl-CoA + Malonyl-[acyl-carrier protein] <=> Acetoacetyl-[acp] + CoA + CO2 (R10707, EC 2.3.1.180). Catalysed by 3-oxoacyl-[acyl-carrier-protein] synthase III: YPN_1457, YPN_1458, YPN_2032.

[Further reactions]
- Hexadecanoic acid => Palmitoyl-CoA. ATP + Hexadecanoic acid + CoA <=> AMP + Palmitoyl-CoA + Diphosphate (R01280, EC 6.2.1.3). Catalysed by long-chain-fatty-acid---CoA ligase: YPN_0406, YPN_1551.
- Hexadecanoyl-[acp] => 3-Oxostearoyl-[acp]. Hexadecanoyl-[acp] + Malonyl-[acyl-carrier protein] <=> 3-Oxostearoyl-[acp] + Acyl-carrier protein + CO2 (R07762, EC 2.3.1.179, 2.3.1.41). Catalysed by 3-oxoacyl-[acyl-carrier-protein] synthase I: YPN_2189, YPN_2523; 3-oxoacyl-[acyl-carrier-protein] synthase II: YPN_2028, YPN_2552.
- 3-Oxostearoyl-[acp] => (3R)-3-Hydroxyoctadecanoyl-[acyl-carrier protein]. 3-Oxostearoyl-[acp] + NADPH + H+ <=> (3R)-3-Hydroxyoctadecanoyl-[acyl-carrier protein] + NADP+ (R07763, EC 1.1.1.100). Catalysed by 3-oxoacyl-[acyl-carrier protein] reductase: YPN_2030, YPN_2522.
- (3R)-3-Hydroxyoctadecanoyl-[acyl-carrier protein] => (2E)-Octadecenoyl-[acp]. (3R)-3-Hydroxyoctadecanoyl-[acyl-carrier protein] <=> (2E)-Octadecenoyl-[acp] + H2O (R07764, EC 2.3.1.-, 4.2.1.-). Catalysed by 3-hydroxyacyl-[acyl-carrier-protein] dehydratase: YPN_2524, YPN_2945.

Name of this pathway: Fatty acid metabolism - Yersinia pestis Nepal516 (biovar Antiqua)
KEGG pathway ypn01212
Class: Pathway map

[Modules complete in this genome]
- beta-Oxidation, acyl-CoA synthesis (M00086)
- Fatty acid biosynthesis, initiation (M00082)
- Fatty acid biosynthesis, elongation (M00083)
- beta-Oxidation (M00087)
